Purine metabolism in Desulfomicrobium baculatum (strain DSM 4028 / VKM B-1378)
Subsystem of Path2Models BMID000000140392, a genome-scale metabolic model of Desulfomicrobium baculatum (strain DSM 4028 / VKM B-1378). It holds 85 reactions and 98 genes.
The model assigns no subsystems; reactions are grouped by the KEGG pathway of their KEGG reaction, so a group may be only a fragment of its pathway. Arrows are two-way because the pipeline did not curate directions.

- pyruvate + ATP ⇌ H(+) + ADP + phosphoenolpyruvate in the intracellular. ATP:pyruvate 2-O-phosphotransferase (EC 2.7.1.40), encoded by Dbac_3014 or Dbac_2890 or Dbac_0212 or Dbac_0874 or Dbac_1886 or Dbac_1988 or Dbac_2044 or Dbac_2045 or Dbac_2917 or MetaCyc_GI50_3079_MONOMER.
- H(+) + pyruvate + GTP ⇌ H(+) + GDP(2-) + phosphoenolpyruvate in the intracellular. GTP:pyruvate 2-O-phosphotransferase (EC 2.7.1.40), encoded by Dbac_3014 or Dbac_2890.
- thioredoxin + GDP(2-) ⇌ thioredoxin disulfide + H2O + dGDP in the intracellular. 2'-Deoxyguanosine 5'-diphosphate:oxidized-thioredoxin 2'-oxidoreductase (EC 1.17.4.1), encoded by Dbac_3117 or MetaCyc_GI50_3182_MONOMER.
- dGDP + ADP ⇌ ATP + dGMP(2-) in the intracellular. ATP:dGMP phosphotransferase (EC 2.7.4.12, 2.7.4.8), encoded by Dbac_2902.
- H2O + dGMP(2-) ⇌ 2'-deoxyguanosine + phosphate in the intracellular. 2'-Deoxyguanosine 5'-monophosphate phosphohydrolase (EC 3.1.3.2, 3.1.3.31, 3.1.3.5, 3.1.3.6, 3.6.1.11), encoded by Dbac_0091.
- guanine + 2-deoxy-alpha-D-ribose 1-phosphate(2-) ⇌ 2'-deoxyguanosine + phosphate in the intracellular. Deoxyguanosine:orthophosphate ribosyltransferase (EC 2.4.2.1, 2.4.2.4), encoded by Dbac_0320.
- H(+) + dGMP(2-) + ADP ⇌ ATP + 2'-deoxyguanosine in the intracellular. ATP:deoxyguanosine 5'-phosphotransferase (EC 2.7.1.113, 2.7.1.74), encoded by Dbac_0091.
- H2O + dGTP(3-) ⇌ H(+) + diphosphate(3-) + dGMP(2-) in the intracellular. 2'-Deoxyguanosine 5'-triphosphate diphosphohydrolase (EC 3.5.4.25, 3.6.1.-, 3.6.1.19, 3.6.1.23, 3.6.1.55, 3.6.1.56), encoded by Dbac_2834.
- H2O + L-glutamine zwitterion + 5-phosphoribosyl diphosphate ⇌ diphosphate(3-) + 5-phosphonato-D-ribosylaminium(1-) + L-glutamate in the intracellular. 5-phosphoribosylamine:diphosphate phospho-alpha-D-ribosyltransferase (glutamate-amidating) (EC 2.4.2.14), encoded by Dbac_3212 or MetaCyc_GI50_3278_MONOMER.
- H2O + 5'-xanthylate(2-) + ATP + L-glutamine zwitterion ⇌ 2 H(+) + diphosphate(3-) + GMP(3-) + AMP + L-glutamate in the intracellular. Xanthosine-5'-phosphate:L-glutamine amido-ligase (AMP-forming) (EC 6.3.4.1, 6.3.5.2), encoded by Dbac_2496 or MetaCyc_GI50_2544_MONOMER.
- H2O + ATP + L-glutamine zwitterion + N(2)-formyl-N(1)-(5-phospho-D-ribosyl)glycinamide(2-) ⇌ H(+) + 2-(Formamido)-N1-(5-prime-phosphoribosyl)acetamidine + ADP + L-glutamate + phosphate in the intracellular. 5'-Phosphoribosylformylglycinamide:L-glutamine amido-ligase (ADP-forming) (EC 6.3.5.3), encoded by Dbac_0157 or Dbac_3013 or MetaCyc_GI50_159_MONOMER or MetaCyc_GI50_3078_MONOMER.
- H(+) + ATP + 2-(Formamido)-N1-(5-prime-phosphoribosyl)acetamidine ⇌ H(+) + 5-amino-1-(5-phosphonato-D-ribosyl)imidazol-3-ium + ADP + phosphate in the intracellular. 2-(Formamido)-N1-(5-phosphoribosyl)acetamidine cyclo-ligase (ADP-forming) (EC 6.3.3.1), encoded by Dbac_0046 or MetaCyc_GI50_48_MONOMER.
- 2 H(+) + 5-carboxylatoamino-1-(5-O-phosphonato-D-ribosyl)imidazole(3-) + ADP + phosphate ⇌ ATP + 5-amino-1-(5-phosphonato-D-ribosyl)imidazol-3-ium + bicarbonate in the intracellular. 5-amino-1-(5-phospho-D-ribosyl)imidazole:carbon-dioxide ligase (ADP-forming) (EC 6.3.4.18), encoded by Dbac_3083 or MetaCyc_GI50_3148_MONOMER.
- 2 H(+) + 5-amino-1-(5-phosphonato-D-ribosyl)imidazole-4-carboxylate ⇌ CO(2) + 5-amino-1-(5-phosphonato-D-ribosyl)imidazol-3-ium in the intracellular. 1-(5-phospho-D-ribosyl)-5-amino-4-imidazolecarboxylate carboxy-lyase (EC 4.1.1.21), encoded by MetaCyc_GI50_280_MONOMER or MetaCyc_GI50_2009_MONOMER or MetaCyc_GI50_3148_MONOMER or MetaCyc_GI50_3149_MONOMER.
- 2 H(+) + carbamoyl phosphate(2-) + ADP ⇌ CO(2) + NH4(+) + ATP in the intracellular. ATP:carbamate phosphotransferase (EC 2.7.2.2), encoded by Dbac_2177 or MetaCyc_GI50_2222_MONOMER.
- H(+) + adenine + H2O ⇌ NH4(+) + hypoxanthine in the intracellular. Adenine aminohydrolase (EC 3.5.4.2), encoded by Dbac_1063 or MetaCyc_GI50_1094_MONOMER.
- hypoxanthine + 2-deoxy-alpha-D-ribose 1-phosphate(2-) ⇌ phosphate + 2'-deoxyinosine in the intracellular. Deoxyinosine:orthophosphate ribosyltransferase (EC 2.4.2.1, 2.4.2.4), encoded by Dbac_0320.
- hypoxanthine + 5-phosphoribosyl diphosphate ⇌ diphosphate(3-) + IMP(2-) in the intracellular. IMP:diphosphate phospho-D-ribosyltransferase (EC 2.4.2.8), encoded by Dbac_1856 or MetaCyc_GI50_1898_MONOMER.
- H(+) + IMP(2-) + L-aspartate(1-) + GTP ⇌ 2 H(+) + GDP(2-) + N(6)-(1,2-dicarboxylatoethyl)-AMP(4-) + phosphate in the intracellular. IMP:L-aspartate ligase (GDP-forming) (EC 6.3.4.4), encoded by Dbac_3019 or MetaCyc_GI50_3084_MONOMER.
- AMP + fumarate(2-) ⇌ N(6)-(1,2-dicarboxylatoethyl)-AMP(4-) in the intracellular. N6-(1,2-dicarboxyethyl)AMP AMP-lyase (fumarate-forming) (EC 4.3.2.2), encoded by Dbac_3102 or MetaCyc_GI50_3167_MONOMER.
- H(+) + GMP(3-) + ATP ⇌ GDP(2-) + ADP in the intracellular. ATP:GMP phosphotransferase (EC 2.7.4.8), encoded by Dbac_2902 or MetaCyc_GI50_2965_MONOMER.
- A 3'-phosphopolynucleotide + phosphate ⇌ GDP(2-) + A 3'-phosphopolynucleotide in the intracellular. polyribonucleotide:phosphate guanylyltransferase (EC 2.7.7.8), encoded by Dbac_2420.
- A 3'-phosphopolynucleotide + phosphate ⇌ A 3'-phosphopolynucleotide + ADP in the intracellular. polyribonucleotide:phosphate adenylyltransferase (EC 2.7.7.8), encoded by Dbac_2420.
- ATP + A 3'-phosphopolynucleotide ⇌ diphosphate(3-) + A 3'-phosphopolynucleotide in the intracellular. ATP:polynucleotide adenylyltransferase (EC 2.7.7.19, 2.7.7.48, 2.7.7.6), encoded by Dbac_2749 or Dbac_2780 or Dbac_2781 or Dbac_3475.
- A 3'-phosphopolynucleotide + GTP ⇌ diphosphate(3-) + A 3'-phosphopolynucleotide in the intracellular. GTP:RNA guanylyltransferase (DNA-directed) (EC 2.7.7.48, 2.7.7.6), encoded by Dbac_2749 or Dbac_2780 or Dbac_2781 or Dbac_3475.
- ATP ⇌ diphosphate(3-) + 3',5'-cyclic AMP(1-) in the intracellular. ATP diphosphate-lyase (cyclizing; 3',5'-cyclic-AMP-forming) (EC 4.6.1.1), encoded by Dbac_1617 or MetaCyc_GI50_1659_MONOMER.
- diphosphate(3-) + DNA ⇌ dATP + DNA in the intracellular. Deoxyadenosine 5'-triphosphate:DNA deoxynucleotidyltransferase (DNA-directed) (EC 2.7.7.7), encoded by Dbac_0055 or Dbac_0096 or Dbac_0141 or Dbac_0194 or Dbac_0553 or Dbac_3018 or Dbac_3096 or Dbac_3125.
- thioredoxin + ATP ⇌ thioredoxin disulfide + H2O + dATP in the intracellular. 2'-Deoxyadenosine 5'-triphosphate:oxydized-thioredoxin 2'-oxidoreductase (EC 1.17.4.2), encoded by Dbac_3397.
- ATP + dADP ⇌ dATP + ADP in the intracellular. ATP:dADP phosphotransferase (EC 2.7.4.6), encoded by Dbac_2890 or Dbac_3014 or MetaCyc_GI50_2953_MONOMER.
- pyruvate + dATP ⇌ H(+) + dADP + phosphoenolpyruvate in the intracellular. dATP:pyruvate 2-O-phosphotransferase (EC 2.7.1.40), encoded by Dbac_3014 or Dbac_2890.
- thioredoxin + ADP ⇌ thioredoxin disulfide + H2O + dADP in the intracellular. 2'-Deoxyadenosine 5'-diphosphate:oxidized-thioredoxin 2'-oxidoreductase (EC 1.17.4.1), encoded by Dbac_3117.
- dADP + ADP ⇌ ATP + dAMP in the intracellular. ATP:dAMP phosphotransferase (EC 2.7.4.11, 2.7.4.3), encoded by Dbac_0784.
- H2O + dAMP ⇌ 2'-deoxyadenosine + phosphate in the intracellular. 2'-Deoxyadenosine 5'-monophosphate phosphohydrolase (EC 3.1.3.5), encoded by Dbac_0091.
- adenine + 2-deoxy-alpha-D-ribose 1-phosphate(2-) ⇌ 2'-deoxyadenosine + phosphate in the intracellular. Deoxyadenosine:orthophosphate ribosyltransferase (EC 2.4.2.1, 2.4.2.4), encoded by Dbac_0320.
- H(+) + dAMP + ADP ⇌ ATP + 2'-deoxyadenosine in the intracellular. ATP:deoxyadenosine 5'-phosphotransferase (EC 2.7.1.74, 2.7.1.76), encoded by Dbac_0091.
- thioredoxin + GTP ⇌ thioredoxin disulfide + H2O + dGTP(3-) in the intracellular. 2'-Deoxyguanosine 5'-triphosphate:oxydized-thioredoxin 2'-oxidoreductase (EC 1.17.4.2), encoded by Dbac_3397.
- H(+) + ATP + dGDP ⇌ dGTP(3-) + ADP in the intracellular. ATP:dGDP phosphotransferase (EC 2.7.4.6), encoded by Dbac_2890 or Dbac_3014 or MetaCyc_GI50_2953_MONOMER.
- diphosphate(3-) + DNA ⇌ dGTP(3-) + DNA in the intracellular. Deoxyguanosine 5'-triphosphate:DNA deoxynucleotidyltransferase (DNA-directed) (EC 2.7.7.7), encoded by Dbac_0055 or Dbac_0096 or Dbac_0141 or Dbac_0194 or Dbac_0553 or Dbac_3018 or Dbac_3096 or Dbac_3125.
- pyruvate + dGTP(3-) ⇌ H(+) + dGDP + phosphoenolpyruvate in the intracellular. dGTP:pyruvate 2-O-phosphotransferase (EC 2.7.1.40), encoded by Dbac_3014 or Dbac_2890.
- 2 H(+) + diphosphate(3-) + GMP(3-) + AMP ⇌ NH4(+) + 5'-xanthylate(2-) + ATP in the intracellular. Xanthosine-5'-phosphate:ammonia ligase (AMP-forming) (EC 6.3.4.1, 6.3.5.2), encoded by Dbac_2496 or MetaCyc_GI50_2544_MONOMER.
- H(+) + NADH(2-) + 5'-xanthylate(2-) ⇌ IMP(2-) + H2O + NAD(+) in the intracellular. IMP:NAD+ oxidoreductase (EC 1.1.1.205), encoded by Dbac_2497 or MetaCyc_GI50_2545_MONOMER.
- inosine + phosphate ⇌ IMP(2-) + H2O in the intracellular. Inosine 5'-monophosphate phosphohydrolase (EC 3.1.3.1, 3.1.3.31, 3.1.3.5), encoded by Dbac_0091 or MetaCyc_GI50_579_MONOMER.
- H2O + ITP(3-) ⇌ H(+) + diphosphate(3-) + IMP(2-) in the intracellular. Inosine 5'-triphosphate pyrophosphohydrolase (EC 3.6.1.-, 3.6.1.19, 3.6.1.8), encoded by Dbac_0509 or Dbac_2834.
- IMP(2-) + H2O ⇌ 5-formamido-1-(5-phospho-D-ribosyl)imidazole-4-carboxamide(2-) in the intracellular. IMP 1,2-hydrolase (decyclizing) (EC 2.1.2.3, 3.5.4.10), encoded by Dbac_3020 or Dbac_3024 or MetaCyc_GI50_3085_MONOMER.
- 10-formyltetrahydrofolate(2-) + 5-amino-1-(5-phospho-D-ribosyl)imidazole-4-carboxamide(2-) ⇌ 5-formamido-1-(5-phospho-D-ribosyl)imidazole-4-carboxamide(2-) + (6S)-5,6,7,8-tetrahydrofolate in the intracellular. 10-Formyltetrahydrofolate:5'-phosphoribosyl-5-amino-4-imidazolecarboxamide formyltransferase (EC 2.1.2.3), encoded by Dbac_3020 or Dbac_3024 or Dbac_1966 or Dbac_2448 or Dbac_3185 or MetaCyc_GI50_3085_MONOMER or MetaCyc_GI50_3089_MONOMER.
- ATP + 5-amino-1-(5-phospho-D-ribosyl)imidazole-4-carboxamide(2-) + formate ⇌ 5-formamido-1-(5-phospho-D-ribosyl)imidazole-4-carboxamide(2-) + ADP + phosphate in the intracellular. 5-formaminoimidazole-4-carboxamide-1-beta-D-ribofuranosyl 5'-monophosphate synthetase (EC 6.3.4.-), encoded by Dbac_3020 or Dbac_3024.
- H(+) + N(2)-formyl-N(1)-(5-phospho-D-ribosyl)glycinamide(2-) + (6S)-5,6,7,8-tetrahydrofolate ⇌ 10-formyltetrahydrofolate(2-) + N(1)-(5-phospho-D-ribosyl)glycinamide(1-) in the intracellular. 10-Formyltetrahydrofolate:5'-phosphoribosylglycinamide formyltransferase (EC 2.1.2.2), encoded by Dbac_1966 or Dbac_2448 or Dbac_3020 or Dbac_3024 or Dbac_3185 or MetaCyc_GI50_2496_MONOMER.
- H(+) + N(1)-(5-phospho-D-ribosyl)glycinamide(1-) + ADP + phosphate ⇌ glycine + ATP + 5-phosphonato-D-ribosylaminium(1-) in the intracellular. 5-Phospho-D-ribosylamine:glycine ligase (ADP-forming) (EC 6.3.4.13), encoded by Dbac_0266 or MetaCyc_GI50_281_MONOMER.
- hypoxanthine + D-ribose 5-phosphate ⇌ IMP(2-) + H2O in the intracellular. 5'-Inosinate phosphoribohydrolase (EC 3.2.2.12), encoded by Dbac_1856.
- 9H-xanthine + 5-phosphoribosyl diphosphate ⇌ diphosphate(3-) + 5'-xanthylate(2-) in the intracellular. XMP:pyrophosphate phosphoribosyltransferase (EC 2.4.2.22, 2.4.2.8), encoded by Dbac_1856 or Dbac_3234 or MetaCyc_GI50_3300_MONOMER.
- guanine + 5-phosphoribosyl diphosphate ⇌ diphosphate(3-) + GMP(3-) in the intracellular. GMP:diphosphate 5-phospho-alpha-D-ribosyltransferase (EC 2.4.2.22, 2.4.2.7, 2.4.2.8), encoded by Dbac_1856 or Dbac_3234 or MetaCyc_GI50_1898_MONOMER.
- guanosine + phosphate ⇌ GMP(3-) + H2O in the intracellular. Guanosine 5'-monophosphate phosphohydrolase (EC 3.1.3.1, 3.1.3.2, 3.1.3.25, 3.1.3.31, 3.1.3.5, 3.1.3.6, 3.6.1.11), encoded by Dbac_0091 or MetaCyc_GI50_579_MONOMER.
- H2O + GTP ⇌ H(+) + diphosphate(3-) + GMP(3-) in the intracellular. GTP diphosphohydrolase (diphosphate-forming) (EC 3.5.4.25, 3.6.1.19, 3.6.1.55, 3.6.1.8, 3.6.1.9), encoded by Dbac_0509 or Dbac_2834.
- H(+) + ATP + sulfate ⇌ diphosphate(3-) + adenosine 5'-phosphosulfate in the intracellular. ATP:sulfate adenylyltransferase (EC 2.7.7.4), encoded by Dbac_3196 or MetaCyc_GI50_3262_MONOMER.
- H(+) + 3'-phosphoadenosine-5'-phosphosulfate + ADP ⇌ adenosine 5'-phosphosulfate + ATP in the intracellular. ATP:adenylylsulfate 3'-phosphotransferase (EC 2.7.1.25), encoded by MetaCyc_GI50_3262_MONOMER.
- H(+) + diphosphate(3-) + 5'-xanthylate(2-) ⇌ XTP(3-) + H2O in the intracellular. XTP pyrophosphohydrolase (EC 3.6.1.-, 3.6.1.19), encoded by Dbac_2834.
- H2O + ATP ⇌ H(+) + diphosphate(3-) + AMP in the intracellular. ATP diphosphohydrolase (diphosphate-forming) (EC 3.6.1.8, 6.5.1.1, 6.5.1.3), encoded by Dbac_0509.
- dITP + H2O ⇌ H(+) + diphosphate(3-) + dIMP in the intracellular. 2'-Deoxyinosine-5'-triphosphate pyrophosphohydrolase (EC 3.6.1.-, 3.6.1.19), encoded by Dbac_2834.
- diphosphate(3-) + 3',5'-cyclic GMP(1-) ⇌ GTP in the intracellular. GTP diphosphate-lyase (cyclizing; 3',5'-cyclic-GMP-forming) (EC 4.6.1.1, 4.6.1.2), encoded by Dbac_1617.
- H(+) + guanosine 3',5'-bis(diphosphate) + H2O ⇌ diphosphate(3-) + GDP(2-) in the intracellular. guanosine-3',5'-bis(diphosphate) 3'-diphosphohydrolase (EC 3.1.7.2), encoded by MetaCyc_GI50_449_MONOMER.
- H(+) + GTP + ADP ⇌ ATP + GDP(2-) in the intracellular. ATP:GDP phosphotransferase (EC 2.7.4.6, 2.7.4.8), encoded by Dbac_2890 or Dbac_3014 or MetaCyc_GI50_2953_MONOMER.
- H(+) + H2O + GTP ⇌ H(+) + GDP(2-) + phosphate in the intracellular. GTP phosphohydrolase (EC 3.6.1.15, 3.6.1.3, 3.6.1.5, 3.6.5.-, 3.6.5.1, 3.6.5.2, 3.6.5.3, 3.6.5.4, 3.6.5.5, 3.6.5.6, 3.6.5.n1), encoded by MetaCyc_GI50_622_MONOMER.
- adenine + 5-phosphoribosyl diphosphate ⇌ diphosphate(3-) + AMP in the intracellular. AMP:diphosphate phospho-D-ribosyltransferase (EC 2.4.2.7, 2.4.2.8), no gene assigned.
- H2O + 5'-xanthylate(2-) ⇌ xanthosine + phosphate in the intracellular. Xanthosine 5'-phosphate phosphohydrolase (EC 3.1.3.5), encoded by Dbac_0091 or MetaCyc_GI50_579_MONOMER.
- 9H-xanthine + alpha-D-ribose 1-phosphate(2-) ⇌ xanthosine + phosphate in the intracellular. Xanthosine:orthophosphate ribosyltransferase (EC 2.4.2.-, 2.4.2.1), encoded by Dbac_0320 or MetaCyc_GI50_337_MONOMER.
- hypoxanthine + alpha-D-ribose 1-phosphate(2-) ⇌ inosine + phosphate in the intracellular. inosine:phosphate alpha-D-ribosyltransferase (EC 2.4.2.1, 2.4.2.15, 2.4.2.44), encoded by Dbac_0320.
- H(+) + AMP + 5-phosphoribosyl diphosphate ⇌ ATP + D-ribose 5-phosphate in the intracellular. ATP:D-ribose-5-phosphate diphosphotransferase (EC 2.7.6.1), encoded by Dbac_0673 or MetaCyc_GI50_697_MONOMER.
- alpha-D-ribose 1-phosphate(2-) ⇌ D-ribose 5-phosphate in the intracellular. D-Ribose 1,5-phosphomutase (EC 5.4.2.2, 5.4.2.7), encoded by Dbac_0641 or Dbac_0755 or Dbac_2255 or MetaCyc_GI50_663_MONOMER.
- (2S)-2-[5-amino-1-(5-O-phosphonato-beta-D-ribosyl)imidazole-4-carboxamido]succinate ⇌ 5-amino-1-(5-phospho-D-ribosyl)imidazole-4-carboxamide(2-) + fumarate(2-) in the intracellular. 1-(5'-Phosphoribosyl)-5-amino-4-(N-succinocarboxamide)-imidazole AMP-lyase (EC 4.3.2.2), encoded by Dbac_3102 or MetaCyc_GI50_3167_MONOMER.
- H(+) + (2S)-2-[5-amino-1-(5-O-phosphonato-beta-D-ribosyl)imidazole-4-carboxamido]succinate + ADP + phosphate ⇌ ATP + L-aspartate(1-) + 5-amino-1-(5-phosphonato-D-ribosyl)imidazole-4-carboxylate in the intracellular. 1-(5-Phosphoribosyl)-5-amino-4-carboxyimidazole:L-aspartate ligase (ADP-forming) (EC 6.3.2.6), encoded by Dbac_0308 or MetaCyc_GI50_325_MONOMER.
- 5-amino-1-(5-phosphonato-D-ribosyl)imidazole-4-carboxylate ⇌ 5-carboxylatoamino-1-(5-O-phosphonato-D-ribosyl)imidazole(3-) in the intracellular. 5-carboxyamino-1-(5-phospho-D-ribosyl)imidazole carboxymutase (EC 5.4.99.18), encoded by Dbac_0265 or Dbac_3084 or MetaCyc_GI50_3149_MONOMER.
- ATP + ADP ⇌ ATP + ADP in the intracellular. ATP:ADP phosphatransferase (EC 2.4.2.12, 2.7.4.6, 3.6.4.10), encoded by Dbac_2890 or Dbac_3014.
- AMP + ATP ⇌ 2 ADP in the intracellular. ATP:AMP phosphotransferase (EC 2.7.4.3), encoded by Dbac_0784 or MetaCyc_GI50_809_MONOMER.
- H(+) + ATP + IDP ⇌ ITP(3-) + ADP in the intracellular. ATP:IDP phosphotransferase (EC 2.7.4.6), encoded by Dbac_2890.
- H2O + ATP ⇌ H(+) + ADP + phosphate in the intracellular. ATP phosphohydrolase (EC 3.6.3.6), encoded by Dbac_0509 or MetaCyc_GI50_263_MONOMER or MetaCyc_GI50_1235_MONOMER or MetaCyc_GI50_2674_MONOMER or MetaCyc_GI50_1299_MONOMER or MetaCyc_GI50_2121_MONOMER.
- dIDP + ATP ⇌ dITP + ADP in the intracellular. ATP:dIDP phosphotransferase (EC 2.7.4.6), encoded by Dbac_2890.
- H(+) + AMP + ADP ⇌ adenosine + ATP in the intracellular. ATP:adenosine 5'-phosphotransferase (EC 2.7.1.20, 2.7.1.74), encoded by Dbac_0091.
- adenosine + phosphate ⇌ AMP + H2O in the intracellular. Adenosine 5'-monophosphate phosphohydrolase (EC 3.1.3.1, 3.1.3.2, 3.1.3.31, 3.1.3.5, 3.1.3.6, 3.6.1.11, 3.6.1.5, 3.6.1.9), encoded by Dbac_0091 or MetaCyc_GI50_579_MONOMER.
- adenosine + phosphate ⇌ adenine + alpha-D-ribose 1-phosphate(2-) in the intracellular. Adenosine:phosphate alpha-D-ribosyltransferase (EC 2.4.2.1, 2.4.2.28), encoded by Dbac_0320.
- H2O + adenosine ⇌ adenine + beta-D-ribose in the intracellular. Adenosine ribohydrolase (EC 3.2.2.1, 3.2.2.7, 3.2.2.8), encoded by Dbac_0320.
- guanine + alpha-D-ribose 1-phosphate(2-) ⇌ guanosine + phosphate in the intracellular. guanosine:phosphate alpha-D-ribosyltransferase (EC 2.4.2.1, 2.4.2.15), encoded by Dbac_0320 or MetaCyc_GI50_337_MONOMER.
- 2 H(+) + guanosine 3',5'-bis(diphosphate) + phosphate ⇌ H(+) + guanosine 3'-diphosphate 5'-triphosphate + H2O in the intracellular. guanosine 3'-diphosphate 5'-triphosphate 5'-phosphohydrolase (EC 3.6.1.11, 3.6.1.40), no gene assigned.
- H(+) + AMP + guanosine 3'-diphosphate 5'-triphosphate ⇌ ATP + GTP in the intracellular. ATP:GTP 3'-diphosphotransferase (EC 2.7.6.5), encoded by Dbac_0431 or MetaCyc_GI50_449_MONOMER.
- oxalurate + phosphate ⇌ carbamoyl phosphate(2-) + oxamate in the intracellular. Carbamoyl-phosphate:oxamate carbamoyltransferase (EC 2.1.3.5), no gene assigned.
- H(+) + oxalurate + NADPH ⇌ (-)-ureidoglycolate + NADP(+) in the intracellular. (S)-Ureidoglycolate:NADP+ oxidoreductase (EC 1.1.1.154), no gene assigned.

Genes: Dbac_3014, Dbac_2890, Dbac_0212, Dbac_0874, Dbac_1886, Dbac_1988, Dbac_2044, Dbac_2045, Dbac_2917, MetaCyc_GI50_3079_MONOMER, Dbac_0673, MetaCyc_GI50_697_MONOMER, Dbac_0641, Dbac_0755, Dbac_2255, MetaCyc_GI50_663_MONOMER, Dbac_3117, MetaCyc_GI50_3182_MONOMER, Dbac_3212, MetaCyc_GI50_3278_MONOMER, Dbac_0266, MetaCyc_GI50_281_MONOMER, Dbac_1966, Dbac_2448, Dbac_3020, Dbac_3024, Dbac_3185, MetaCyc_GI50_2496_MONOMER, Dbac_0046, MetaCyc_GI50_48_MONOMER, MetaCyc_GI50_3085_MONOMER, MetaCyc_GI50_3089_MONOMER, Dbac_3102, MetaCyc_GI50_3167_MONOMER, Dbac_0308, MetaCyc_GI50_325_MONOMER, Dbac_2420, Dbac_1617, MetaCyc_GI50_1659_MONOMER, Dbac_2749, Dbac_2780, Dbac_2781, Dbac_3475, Dbac_3397, Dbac_0055, Dbac_0096, Dbac_0141, Dbac_0194, Dbac_0553, Dbac_3018, Dbac_3096, Dbac_3125, MetaCyc_GI50_2953_MONOMER, Dbac_0784, MetaCyc_GI50_809_MONOMER, Dbac_3019, MetaCyc_GI50_3084_MONOMER, Dbac_0091, MetaCyc_GI50_579_MONOMER, Dbac_0320, MetaCyc_GI50_337_MONOMER, Dbac_1063, MetaCyc_GI50_1094_MONOMER, Dbac_2497, MetaCyc_GI50_2545_MONOMER, Dbac_2496, MetaCyc_GI50_2544_MONOMER, Dbac_1856, MetaCyc_GI50_1898_MONOMER, Dbac_3234, MetaCyc_GI50_3300_MONOMER, Dbac_2902, MetaCyc_GI50_2965_MONOMER, Dbac_0431, MetaCyc_GI50_449_MONOMER, Dbac_3196, MetaCyc_GI50_3262_MONOMER, Dbac_0157, Dbac_3013, MetaCyc_GI50_159_MONOMER, MetaCyc_GI50_3078_MONOMER, Dbac_0509, Dbac_2834, MetaCyc_GI50_263_MONOMER, MetaCyc_GI50_1235_MONOMER, MetaCyc_GI50_2674_MONOMER, MetaCyc_GI50_1299_MONOMER, MetaCyc_GI50_2121_MONOMER, Dbac_2177, MetaCyc_GI50_2222_MONOMER, Dbac_3083, MetaCyc_GI50_3148_MONOMER, Dbac_0265, Dbac_3084, MetaCyc_GI50_3149_MONOMER, MetaCyc_GI50_622_MONOMER, MetaCyc_GI50_280_MONOMER, MetaCyc_GI50_2009_MONOMER